Butanol Biosynthesis in Bacillus subtilis subsp. subtilis str. 168
Subsystem of Bacillus_subtilis_subsp._subtilis_str._168_SEED_model (yw595/SEED), a genome-scale metabolic model of Bacillus subtilis subsp. subtilis str. 168. It holds 4 reactions and 9 genes.

1. (S)-3-Hydroxybutanoyl-CoA hydro-lyase, EC 4.2.1.17
   (S)-3-Hydroxybutyryl-CoA <=> H2O + Crotonyl-CoA  (cytosol)
   Genes: (peg.1719) or (peg.2857)

2. Butanoyl-CoA:(acceptor) 2,3-oxidoreductase, EC 1.3.1.44
   NADH + H+ + Crotonyl-CoA => NAD + Butyryl-CoA  (cytosol)
   Genes: (peg.2419) or (peg.3287) or (peg.3724) or (peg.452)

3. (S)-3-Hydroxybutanoyl-CoA:NADP+ oxidoreductase, EC 1.1.1.157
   NADP + (S)-3-Hydroxybutyryl-CoA <=> NADPH + H+ + Acetoacetyl-CoA  (cytosol)
   Genes: peg.2420

4. rxn02527, EC 1.1.1.-
   NADH + H+ + Butanal <=> NAD + n-Butanol  (cytosol)
   Genes: peg.3139 and peg.3140

Genes: peg.2419, peg.3287, peg.3724, peg.452, peg.1719, peg.2857, peg.2420, peg.3139, peg.3140